One subsystem of SRR9220197.asm1 (Gibbons-Lab/2021_microbiome_course_data), a genome-scale metabolic model of an organism or community that the file does not name: 5 reactions and 11 genes.
The model file names no subsystems; reactions are grouped by the subsystem or pathway that their identifiers have in BiGG, VMH, KEGG or MetaCyc, so a group may be only a fragment of its pathway.

reaction | equation | compartment | EC | gene rule | PMID
Alanine racemase | L-Alanine ⇌ D-Alanine | cytosol | 5.1.1.1 | k141_21_546 or k141_56_41 | -
L-alanine transaminase | 2-Oxoglutarate + L-Alanine ⇌ L-Glutamate + Pyruvate | cytosol | 2.6.1.2 | k141_21_159 or k141_58_19 | -
Aspartate transaminase | 2-Oxoglutarate + L-Aspartate ⇌ L-Glutamate + Oxaloacetate | cytosol | 2.6.1.1 | k141_21_159 or k141_21_530 or k141_50_8 or k141_58_19 or k141_62_199 or k141_62_249 | -
L-asparaginase | L-Asparagine + H2O → L-Aspartate + Ammonium | cytosol | 3.5.1.1, 3.5.1.38, 3.5.5.4 | k141_21_247 or k141_49_210 or k141_62_411 | -
Asparagine synthase (glutamine-hydrolysing) | L-Aspartate + ATP + L-Glutamine + H2O → AMP + L-Asparagine + L-Glutamate + H+ + Diphosphate | cytosol | 6.3.5.4 | k141_21_247 | -

Genes: k141_21_546, k141_56_41, k141_21_159, k141_58_19, k141_21_247, k141_49_210, k141_62_411, k141_21_530, k141_50_8, k141_62_199, k141_62_249

Subsystem: Alanine and Aspartate Metabolism